Xenobiotics metabolism in Escherichia coli 900105 10e
Subsystem of AGORA2 Escherichia coli 900105 10e, a genome-scale metabolic model of Escherichia coli 900105 10e, version 2.01. It holds 35 reactions and 40 genes.

- 2-Aryl-2-methylmalonate + proton <-> 2-Arylpropionate + Carbon dioxide in the cytosol. 2-Aryl-2-methylmalonate carboxy-lyase, encoded by EC900105_RS01135 or WP_001283499.1.
- Aldophosphamide + proton + Nicotinamide adenine dinucleotide - reduced <-> Alcophosphamide + Nicotinamide adenine dinucleotide in the cytosol. alcophosphamide:NAD+ oxidoreductase, encoded by EC900105_RS10925 or EC900105_RS03730 or WP_001345756.1 or EC900105_RS18445 or EC900105_RS10045 or EC900105_RS24050 or WP_000737339.1.
- Water + Nicotinamide adenine dinucleotide + o-Formylbenzoic acid <-> 2 proton + Nicotinamide adenine dinucleotide - reduced + Phthalate in the cytosol. 2-carboxybenzaldehyde dehydrogenase, encoded by WP_000799956.1 or EC900105_RS15965 or WP_001289165.1.
- Cyclohexylamine + Water + O2 -> Cyclohexanone + Hydrogen peroxide + Ammonium in the cytosol. Cyclohexylamine:oxygen oxidoreductase (deaminating), encoded by EC900105_RS02290 or WP_001094499.1.
- (1-Hydroxycyclohexan-1-yl)acetyl-CoA <-> Acetyl-CoA + Cyclohexanone + proton in the cytosol. (1-Hydroxycyclohexan-1-yl)acetyl-CoA cyclohexanone-lyase, encoded by WP_001013499.1 or EC900105_RS03610.
- cis-3-Chloro-2-propene-1-ol + Nicotinamide adenine dinucleotide <-> cis-3-Chloroallyl aldehyde + proton + Nicotinamide adenine dinucleotide - reduced in the cytosol. cis-3-Chloro-2-propene-1-ol:NAD+ oxidoreductase, encoded by EC900105_RS10045 or EC900105_RS24050 or WP_000737339.1 or EC900105_RS10925 or EC900105_RS03730 or EC900105_RS18445 or WP_001345756.1.
- Cephalosporin C + Water <-> Acetate + Deacetylcephalosporin C + proton in the cytosol. Cephalosporin-C acetylhdrolase, encoded by WP_001296987.1.
- 3,4-Dichloroaniline + Malonyl-CoA <-> N-(3,4-Dichlorophenyl)-malonamate + Coenzyme A in the cytosol. Malonyl-CoA:3,4-dichloroaniline N-malonyltransferase, encoded by EC900105_RS23975 or WP_000187896.1.
- Dichloromethane + Water <-> 2 Hydrochloric Acid + formaldehyde in the cytosol. Dichloromethane chloride-lyase (chloride-hydrolysing), encoded by WP_000281685.1 or EC900105_RS14160 or EC900105_RS17280.
- formaldehyde + Mycothiol + Nicotinamide adenine dinucleotide <-> proton + Nicotinamide adenine dinucleotide - reduced + S-Formylmycothiol in the cytosol. formaldehyde:NAD+ oxidoreductase (mycothiol-formylating), encoded by WP_001289165.1 or EC900105_RS15965 or WP_000799956.1.
- 5,6-Dihydro-5-fluorouracil + Water <-> alpha-Fluoro-beta-ureidopropionic acid + proton in the cytosol. 5,6-dihydro-5-fluorouracil amidohydrolase, encoded by EC900105_RS09485.
- 5-Deoxy-5-fluorocytidine + Water + proton <-> 5-Deoxy-5-fluorouridine + Ammonium in the cytosol. 5-deoxy-5-fluorocytidine aminohydrolase, encoded by EC900105_RS02785.
- Water + N-Formimino-L-aspartate <-> N-Formyl-L-aspartate + Ammonium in the cytosol. N-Formimino-L-aspartate iminohydrolase, encoded by EC900105_RS02850.
- 5-Fluorodeoxyuridine + ATP <-> 5-Fluorodeoxyuridine monophosphate + ADP in the cytosol. ATP:5-fluorodeoxyuridine 5-phosphotransferase, encoded by WP_001173673.1.
- 5-Fluorouridine + ATP <-> 5-Fluorouridine monophosphate + ADP in the cytosol. ATP:5-fluorouridine 5-phosphotransferase, encoded by EC900105_RS12805 or WP_000808376.1.
- 5-Fluorouracil + proton + 5-Phospho-alpha-D-ribose 1-diphosphate <-> 5-Fluorouridine monophosphate + Diphosphate in the cytosol. 5-fluorouridine monophosphate:diphosphate phospho-alpha-D-ribosyl-transferase, encoded by WP_000334220.1 or EC900105_RS00540.
- ATP + Guanidinoethyl methyl phosphate <-> ADP + proton + N-Phosphoguanidinoethyl methyl phosphate in the cytosol. ATP:guanidinoethyyl-methyl-phosphate phosphotransferase, encoded by EC900105_RS01710.
- 4-Hydroxybenzoylformate + proton <-> 4-Hydroxybenzaldehyde (iJN746) + Carbon dioxide in the cytosol. 4-Hydroxybenzoylformate carboxy-lyase, encoded by EC900105_RS06645.
- Chloral Hydrate + proton + Nicotinamide adenine dinucleotide - reduced -> Trichloroethanol + Water + Nicotinamide adenine dinucleotide in the cytosol. Trichloroethanol:NAD+ Oxidoreductase (EC 1.1.1.1), encoded by WP_000737339.1 or EC900105_RS24050 or EC900105_RS10045 or WP_001345756.1 or EC900105_RS18445 or EC900105_RS03730 or EC900105_RS10925. KEGG R07105.
- 2-Hydroxy-4-hydroxymethyl-benzaldehyde + Water + Nicotinamide adenine dinucleotide <-> 4-Hydroxymethylsalicylate + 2 proton + Nicotinamide adenine dinucleotide - reduced in the cytosol. 4-Hydroxymethylsalicylaldehyde: NAD+ Oxidoreductase, encoded by WP_000799956.1 or EC900105_RS15965 or WP_001289165.1.
- 1-Hydroxy-2-naphthaldehyde + Water + Nicotinamide adenine dinucleotide <-> 1-Hydroxy-2-naphthoate + 2 proton + Nicotinamide adenine dinucleotide - reduced in the cytosol. 1-Hydroxy-2-naphthaldehyde: NAD+ Oxidoreductase, encoded by WP_001289165.1 or WP_000799956.1 or EC900105_RS15965.
- 6-Oxo-2-hydroxycyclohexane-1-carboxyl-CoA + Water <-> 3-Hydroxypimelyl-CoA + proton in the cytosol. 2-hydroxy-6-oxocyclohexane-1-carbonyl-CoA hydrolase (decyclizing), encoded by EC900105_RS03595 or EC900105_RS07615.
- 4-Hydroxy-5-phenyltetrahydro-1,3-oxazin-2-one + Nicotinamide adenine dinucleotide <-> 5-Phenyl-1,3-oxazinane-2,4-dione + proton + Nicotinamide adenine dinucleotide - reduced in the cytosol. 4-hydroxy-5-phenyltetrahydro-1,3-oxazin-2-one:NAD+ oxidoreductase, encoded by EC900105_RS03730 or WP_001345756.1 or EC900105_RS18445 or EC900105_RS10925 or EC900105_RS24050 or WP_000737339.1 or EC900105_RS10045.
- 3-Isopropylbut-3-enoyl-CoA + Water <-> 3-Isopropylbut-3-enoic acid + Coenzyme A + 2 proton in the cytosol. 3-Isopropylbut-3-enoyl-CoA thioesterase, encoded by EC900105_RS07615 or EC900105_RS03595.
- 2-Oxocyclohexane-1-carbonyl-CoA + Water <-> 2 proton + Pimeloyl-CoA in the cytosol. 2-Ketocyclohexane-1-carboxyl-CoA Hydrolase, encoded by EC900105_RS07615 or EC900105_RS03595.
- ATP + Deoxy-5-methylcytidylate <-> 5-Methyldeoxycytidine diphosphate + ADP in the cytosol. ATP:5-methyldeoxycytidine-5-phosphate phosphotransferase, encoded by WP_000224573.1.
- Water + 2-Hydroxy-3-methylbenzaldehyde + Nicotinamide adenine dinucleotide <-> 3-Methylsalicylate + 2 proton + Nicotinamide adenine dinucleotide - reduced in the cytosol. 3-Methylsalicylaldehyde: NAD+ Oxidoreductase, encoded by WP_001289165.1 or EC900105_RS15965 or WP_000799956.1.
- 1-Naphthaldehyde + Water + Nicotinamide adenine dinucleotide <-> alpha-Naphthoic acid + 2 proton + Nicotinamide adenine dinucleotide - reduced in the cytosol. 1-Naphthaldehyde: NAD+ Oxidoreductase, encoded by WP_001289165.1 or EC900105_RS15965 or WP_000799956.1.
- 2-Naphthaldehyde + Water + Nicotinamide adenine dinucleotide <-> beta-Naphthoic acid + 2 proton + Nicotinamide adenine dinucleotide - reduced in the cytosol. 2-Naphthaldehyde: NAD+ Oxidoreductase, encoded by EC900105_RS15965 or WP_000799956.1 or WP_001289165.1.
- Water + Penicillin <-> proton + Penicilloic acid in the cytosol. Penicillin hydrolase, encoded by EC900105_RS09485.
- Water + Penicillin G -> Benzylpenicilloic acid + proton in the cytosol. Penicillin G Hydrolase, encoded by EC900105_RS09485.
- 2-Phenyl-1,3-propanediol monocarbamate + Nicotinamide adenine dinucleotide <-> 3-Carbamoyl-2-phenylpropionaldehyde + proton + Nicotinamide adenine dinucleotide - reduced in the cytosol. 2-phenyl-1,3-propanediol monocarbamate:NAD+ oxidoreductase, encoded by WP_000737339.1 or EC900105_RS24050 or EC900105_RS10045 or EC900105_RS18445 or WP_001345756.1 or EC900105_RS03730 or EC900105_RS10925.
- Nicotinamide adenine dinucleotide + trans-3-Chloro-2-propene-1-ol <-> proton + Nicotinamide adenine dinucleotide - reduced + trans-3-Chloroallyl aldehyde in the cytosol. trans-3-Chloro-2-propene-1-ol:NAD+ oxidoreductase, encoded by EC900105_RS18445 or WP_001345756.1 or EC900105_RS03730 or EC900105_RS10925 or WP_000737339.1 or EC900105_RS24050 or EC900105_RS10045.
- 6-Thioinosine 5-monophosphate + Water + Nicotinamide adenine dinucleotide <-> 6-Thioxanthine 5-monophosphate + proton + Nicotinamide adenine dinucleotide - reduced in the cytosol. 6-thioinosine 5-monophosphate:NAD+ oxidoreductase, encoded by WP_001299507.1.
- ATP + Viomycin <-> ADP + proton + O-Phosphoviomycin in the cytosol. ATP:viomycin O-phosphotransferase, encoded by WP_000024297.1 or EC900105_RS11630 or EC900105_RS19230 or WP_000002907.1.

Genes: EC900105_RS01135, WP_001283499.1, EC900105_RS10925, EC900105_RS03730, WP_001345756.1, EC900105_RS18445, EC900105_RS10045, EC900105_RS24050, WP_000737339.1, WP_000799956.1, EC900105_RS15965, WP_001289165.1, EC900105_RS02290, WP_001094499.1, WP_001296987.1, EC900105_RS23975, WP_000187896.1, WP_000281685.1, EC900105_RS14160, EC900105_RS17280, EC900105_RS09485, EC900105_RS02785, EC900105_RS02850, WP_001173673.1, EC900105_RS12805, WP_000808376.1, WP_000334220.1, EC900105_RS00540, EC900105_RS01710, EC900105_RS06645, WP_001013499.1, EC900105_RS03610, EC900105_RS03595, EC900105_RS07615, WP_000224573.1, WP_001299507.1, WP_000024297.1, EC900105_RS11630, EC900105_RS19230, WP_000002907.1